Clostridium sp. L2-50 (cgj-tang/MAMBO_MCMC_run): NAD Metabolism
Organism: Clostridium sp.
5 reactions and 3 genes.
The model file names no subsystems; reactions are grouped by the subsystem or pathway that their identifiers have in BiGG, VMH, KEGG or MetaCyc, so a group may be only a fragment of its pathway.

1. L-aspartate oxidase, EC 1.4.3.16
   L-aspartate(1-) + FMN -> Reduced FMN + H+ + Iminoaspartate  (cytosol)
   Genes: 411489.7.peg.1129

2. NAD synthase (glutamine-hydrolysing), EC 6.3.5.1
   ATP + Deamino-NAD+ + L-glutamine + H2O -> AMP + L-glutamate(1-) + H+ + NAD+ + Diphosphate  (cytosol)
   Genes: 0000000.0.peg.1666

3. NMN phosphatase, EC 3.1.3.2
   ADP + H+ + NMN -> ATP + N-Ribosylnicotinamide  (cytosol)

4. purine-nucleoside phosphorylase, EC 3.4.2.1
   phosphate + N-Ribosylnicotinamide <-> H+ + Nicotinamide + alpha-D-Ribose 1-phosphate  (cytosol)
   Genes: 0000000.0.peg.826

5. nucleotide phosphatase, EC 2.4.2.1
   H+ + Nicotinate + alpha-D-Ribose 1-phosphate <-> Nicotinate D-ribonucleoside + phosphate  (cytosol)
   Genes: 0000000.0.peg.826

Genes: 411489.7.peg.1129, 0000000.0.peg.1666, 0000000.0.peg.826